Riboflavin metabolism in Nesterenkonia sandarakina
Subsystem of 317018.4 (emmamglass/ProbioticsAndWomensHealth), a genome-scale metabolic model of Nesterenkonia sandarakina. It holds 9 reactions and 11 genes.
The model file names no subsystems; reactions are grouped by the subsystem or pathway that their identifiers have in BiGG, VMH, KEGG or MetaCyc, so a group may be only a fragment of its pathway.
Identifiers like cart:PA27867_0193 are KEGG genes, often of other species, which seem to stand in for this genome's matching genes.

reaction | equation | compartment | EC | gene rule | PMID
5-amino-6-(5-phosphoribitylamino)uracil phosphatase | 5-Amino-6--5-phosphoribitylaminouracil + H2O -> 4--1-D-Ribitylamino-5-aminouracil + Phosphate | cytosol | 3.1.3.-, 3.1.3.104 | cart:PA27867_0193 or thep:DYI95_000730 or erm:EYR00_04730 | -
5-amino-6-(D-ribitylamino)uracil butanedionetransferase | 4--1-D-Ribitylamino-5-aminouracil + 3-4-dihydroxy-2-butanone4-phosphate -> 6-7-Dimethyl-8--1-D-ribityllumazine + 2 H2O + Phosphate + H+ | cytosol | 2.5.1.78 | jte:ASJ30_11745 | -
5-Amino-6-(5-Phosphoribitylamino)Uracil:Nadp+ 1'-Oxidoreductase | NADP + 5-Amino-6--5-phosphoribitylaminouracil <-> NADPH + H+ + 5-Amino-6--5-phosphoribosylaminouracil | cytosol | 1.1.1.193 | kfv:AS188_09360 or cceu:CBR64_18320 or cet:B8281_13295 | -
3,4-Dihydroxy-2-butanone 4-phosphate synthase | D-Ribulose5-phosphate -> 3-4-dihydroxy-2-butanone4-phosphate + Formate + H+ | cytosol | 4.1.99.12 | mick:B1A86_00005315 or aja:AJAP_32955 | -
GTP 7,8-8,9-dihydrolase (diphosphate-forming) | 3 H2O + GTP -> PPi + Formate + 3 H+ + 2,5-Diamino-6-(5'-phosphoribosylamino)-4-pyrimidineone | cytosol | 3.5.4.25 | mick:B1A86_00005315 or aja:AJAP_32955 | -
2,5-Diamino-6-hydroxy-4-(5-phosphoribosylamino)-pyrimidine 2-aminohydrolase | 2,5-Diamino-6-(5'-phosphoribosylamino)-4-pyrimidineone + H2O + H+ -> 5-Amino-6--5-phosphoribosylaminouracil + NH3 | cytosol | 3.5.4.26 | kfv:AS188_09360 or cceu:CBR64_18320 or cet:B8281_13295 | -
ATP:riboflavin 5'-phosphotransferase | Riboflavin + ATP <-> ADP + FMN | cytosol | 2.7.1.26 | sbr:SY1_23010 or apn:Asphe3_14160 | -
ATP:FMN adenylyltransferase | ATP + FMN -> PPi + FAD | cytosol | 2.7.7.2 | sbr:SY1_23010 or apn:Asphe3_14160 | -
Fmn Hydrolase | H2O + FMN -> Phosphate + H+ + Riboflavin | cytosol | 3.1.3.-, 3.1.3.102, 3.1.3.2 | erm:EYR00_04730 | -

Genes: cart:PA27867_0193, thep:DYI95_000730, erm:EYR00_04730, sbr:SY1_23010, apn:Asphe3_14160, kfv:AS188_09360, cceu:CBR64_18320, cet:B8281_13295, mick:B1A86_00005315, aja:AJAP_32955, jte:ASJ30_11745